De Novo Triacylglycerol Biosynthesis TG(15:0/18:1(9Z)/16:0) (SMP0151062)

Organism: Bos taurus
Category: Metabolite Pathway / Metabolic
Propagated by homology from SMP0016183

Summary
A triglyceride (TG, triacylglycerol, TAG, or triacylglyceride) is an ester derived from glycerol and three fatty acids. Triglycerides are the main constituents of body fat in humans and other animals, as well as vegetable fat. They are also present in the blood to enable the bidirectional transference of adipose fat and blood glucose from the liver, and are a major component of human skin oils. (Wikipedia) De novo biosynthesis of triglycerides is also known as the phosphatidic acid pathway, and it is mainly associated with the liver and adipose tissue. All membrane-localized enzymes are coloured dark green in the image. First, dihydroxyacetone phosphate (or glycerone phosphate) from glycolysis is used by the cytosolic enzyme glycerol-3-phosphate dehydrogenase [NAD(+)] to synthesize sn-glycerol 3-phosphate. Second, the mitochondrial outer membrane enzyme glycerol-3-phosphate acyltransferase esterifies an acyl-group to the sn-1 position of sn-glycerol 3-phosphate to form 1-acyl-sn-glycerol 3-phosphate (lysophosphatidic acid or LPA). The next three steps are localized to the endoplasmic reticulum membrane. The enzyme 1-acyl-sn-glycerol-3-phosphate acyltransferase converts LPA into phosphatidic acid (1,2-diacyl-sn-glycerol 3-phosphate) by esterifying an acyl-group to the sn-2 position of the glycerol backbone. Next, magnesium-dependent phosphatidate phosphatase catalyzes the conversion of phosphatidic acid into diacylglycerol. Last, the enzyme diacylglycerol O-acyltransferase synthesizes triacylglycerol from diacylglycerol and a fatty acyl-CoA.

Reactions among these elements
1. Dihydroxyacetone phosphate + NADH => Glycerol 3-phosphate + NAD; catalyst: Glycerol-3-phosphate dehydrogenase [NAD(+)], cytoplasmic (GPD1)
2. Pentadecanoyl-CoA + Glycerol 3-phosphate => Coenzyme A + LysoPA(15:0/0:0); catalyst: Glycerol-3-phosphate acyltransferase (GNPAT), glycerol-3-phosphate acyltransferase
3. LysoPA(15:0/0:0) + Oleoyl-CoA => Coenzyme A + PA(15:0/18:1(9Z)); catalyst: 1-Acyl-sn-glycerol-3-phosphate acyltransferase (AGPAT1)
4. PA(15:0/18:1(9Z)) + Water => DG(15:0/18:1(9Z)/0:0) + Phosphate; catalyst: Phosphatidate phosphatase

Proteins
Glycerol-3-phosphate dehydrogenase [NAD(+)], cytoplasmic (GPD1, Q5EA88)

Metabolites
Coenzyme A; DG(15:0/18:1(9Z)/0:0); Dihydroxyacetone phosphate; Glycerol 3-phosphate; Hydrogen Ion; LysoPA(15:0/0:0); NAD; NADH; Oleoyl-CoA; PA(15:0/18:1(9Z)); Pentadecanoyl-CoA; Phosphate; TG(15:0/18:1(9Z)/16:0)[iso6]; Water

References
PMID 16305752, PMID 16276094, PMID 11860120, PMID 19393038, PMID 11827942, PMID 12077321